A KEGG organism pathway
Organism: Listeria monocytogenes serotype 4b LL195 (Prokaryotes > Bacteria > Bacilli > Listeria) (part 2 of 6)
Genes are placed on KEGG's reference pathway by orthology. The organism may not use every step.

Reaction sequence 12:
6. dCDP <=> dCTP. ATP + dCDP <=> ADP + dCTP (R02326, EC 2.7.4.6). Catalysed by nucleoside-diphosphate kinase: ndk.
7. New starting compound: UDP <=> dUDP. dUDP + Thioredoxin disulfide + H2O <=> Thioredoxin + UDP (R02018, EC 1.17.4.1). Catalysed by ribonucleoside-diphosphate reductase alpha chain: nrdA; ribonucleoside-diphosphate reductase beta chain: nrdB.
8. dUDP <=> dUTP. ATP + dUDP <=> ADP + dUTP (R02331, EC 2.7.4.6). Catalysed by nucleoside-diphosphate kinase: ndk.

Reaction sequence 13:
1. Phosphoenolpyruvate + D-Erythrose 4-phosphate <=> 2-Dehydro-3-deoxy-D-arabino-heptonate 7-phosphate. Phosphoenolpyruvate + D-Erythrose 4-phosphate + H2O <=> 2-Dehydro-3-deoxy-D-arabino-heptonate 7-phosphate + Orthophosphate (R01826, EC 2.5.1.54). Catalysed by 3-deoxy-7-phosphoheptulonate synthase / chorismate mutase: aroA (BN389_16240).
2. 2-Dehydro-3-deoxy-D-arabino-heptonate 7-phosphate <=> 3-Dehydroquinate. 2-Dehydro-3-deoxy-D-arabino-heptonate 7-phosphate <=> 3-Dehydroquinate + Orthophosphate (R03083, EC 4.2.3.4). Catalysed by 3-dehydroquinate synthase: aroB (BN389_19520).
3. 3-Dehydroquinate <=> 3-Dehydroshikimate. 3-Dehydroquinate <=> 3-Dehydroshikimate + H2O (R03084, EC 4.2.1.10). Catalysed by 3-dehydroquinate dehydratase I: aroD (BN389_05300).
4. 3-Dehydroshikimate <=> Shikimate. Shikimate + NADP+ <=> 3-Dehydroshikimate + NADPH + H+ (R02413, EC 1.1.1.25). Catalysed by shikimate dehydrogenase: aroE_2 (BN389_15150).
5. Shikimate <=> Shikimate 3-phosphate. ATP + Shikimate <=> ADP + Shikimate 3-phosphate (R02412, EC 2.7.1.71). Catalysed by shikimate kinase: aroK (BN389_17760).
6. Shikimate 3-phosphate <=> 5-O-(1-Carboxyvinyl)-3-phosphoshikimate. Phosphoenolpyruvate + Shikimate 3-phosphate <=> Orthophosphate + 5-O-(1-Carboxyvinyl)-3-phosphoshikimate (R03460, EC 2.5.1.19). Catalysed by 3-phosphoshikimate 1-carboxyvinyltransferase: aroA_2 (BN389_19480).
7. 5-O-(1-Carboxyvinyl)-3-phosphoshikimate <=> Chorismate. 5-O-(1-Carboxyvinyl)-3-phosphoshikimate <=> Chorismate + Orthophosphate (R01714, EC 4.2.3.5). Catalysed by chorismate synthase: aroC (BN389_19530).

Reaction sequence 14:
1. Oxaloacetate + Acetyl-CoA <=> Citrate. Citrate + CoA <=> Acetyl-CoA + H2O + Oxaloacetate (R00351, EC 2.3.3.1, 2.3.3.5). Catalysed by citrate synthase: citZ (BN389_15920).
2. Citrate <=> Isocitrate. Citrate <=> cis-Aconitate + H2O (R01325, EC 4.2.1.3). Catalysed by aconitate hydratase: citB (BN389_16650). Then: Isocitrate <=> cis-Aconitate + H2O (R01900, EC 4.2.1.3). Catalysed by aconitate hydratase: citB. Alternatively: Citrate <=> Isocitrate (R01324, EC 4.2.1.3). Catalysed by aconitate hydratase: citB.
3. Isocitrate <=> 2-Oxoglutarate. Isocitrate + NADP+ <=> Oxalosuccinate + NADPH + H+ (R01899, EC 1.1.1.42). Catalysed by isocitrate dehydrogenase: icd (BN389_15910). Then: Oxalosuccinate <=> 2-Oxoglutarate + CO2 (R00268, EC 1.1.1.42). Catalysed by isocitrate dehydrogenase: icd. Alternatively: Isocitrate + NADP+ <=> 2-Oxoglutarate + CO2 + NADPH + H+ (R00267, EC 1.1.1.42). Catalysed by isocitrate dehydrogenase: icd.

Reaction sequence 15:
1. D-Fructose 6-phosphate <=> D-Glucosamine 6-phosphate. L-Glutamine + D-Fructose 6-phosphate <=> L-Glutamate + D-Glucosamine 6-phosphate (R00768, EC 2.6.1.16). Catalysed by glutamine---fructose-6-phosphate transaminase (isomerizing): glmS (BN389_07720).
2. D-Glucosamine 6-phosphate <=> alpha-D-Glucosamine 1-phosphate. alpha-D-Glucosamine 1-phosphate <=> D-Glucosamine 6-phosphate (R02060, EC 5.4.2.10). Catalysed by phosphoglucosamine mutase: glmM (BN389_21490).
3. alpha-D-Glucosamine 1-phosphate <=> N-Acetyl-alpha-D-glucosamine 1-phosphate. Acetyl-CoA + alpha-D-Glucosamine 1-phosphate <=> CoA + N-Acetyl-alpha-D-glucosamine 1-phosphate (R05332, EC 2.3.1.157). Catalysed by bifunctional UDP-N-acetylglucosamine pyrophosphorylase / glucosamine-1-phosphate N-acetyltransferase: glmU (BN389_02120).
4. N-Acetyl-alpha-D-glucosamine 1-phosphate <=> UDP-N-acetyl-alpha-D-glucosamine. UTP + N-Acetyl-alpha-D-glucosamine 1-phosphate <=> Diphosphate + UDP-N-acetyl-alpha-D-glucosamine (R00416, EC 2.7.7.23). Catalysed by bifunctional UDP-N-acetylglucosamine pyrophosphorylase / glucosamine-1-phosphate N-acetyltransferase: glmU.
5. UDP-N-acetyl-alpha-D-glucosamine <=> UDP-N-acetyl-3-(1-carboxyvinyl)-D-glucosamine. Phosphoenolpyruvate + UDP-N-acetyl-alpha-D-glucosamine <=> UDP-N-acetyl-3-(1-carboxyvinyl)-D-glucosamine + Orthophosphate (R00660, EC 2.5.1.7). Catalysed by UDP-N-acetylglucosamine 1-carboxyvinyltransferase: murA1 (BN389_24880), murA2 (BN389_25130).
6. UDP-N-acetyl-3-(1-carboxyvinyl)-D-glucosamine <=> UDP-N-acetylmuramate. UDP-N-acetylmuramate + NAD+ <=> UDP-N-acetyl-3-(1-carboxyvinyl)-D-glucosamine + NADH + H+ (R03191, EC 1.3.1.98). Catalysed by UDP-N-acetylmuramate dehydrogenase: murB (BN389_14460). Alternatively: UDP-N-acetylmuramate + NADP+ <=> UDP-N-acetyl-3-(1-carboxyvinyl)-D-glucosamine + NADPH + H+ (R03192, EC 1.3.1.98). Catalysed by UDP-N-acetylmuramate dehydrogenase: murB.

Reaction sequence 16:
1. Chorismate <=> Anthranilate. Chorismate + Ammonia <=> Anthranilate + Pyruvate + H2O (R00985, EC 4.1.3.27). Catalysed by anthranilate synthase component I: trpE (BN389_16560); anthranilate synthase component II: trpG (BN389_16550). Alternatively: Chorismate + L-Glutamine <=> Anthranilate + Pyruvate + L-Glutamate (R00986, EC 4.1.3.27). Catalysed by anthranilate synthase component I: trpE; anthranilate synthase component II: trpG.
2. Anthranilate <=> N-(5-Phospho-D-ribosyl)anthranilate. N-(5-Phospho-D-ribosyl)anthranilate + Diphosphate <=> Anthranilate + 5-Phospho-alpha-D-ribose 1-diphosphate (R01073, EC 2.4.2.18). Catalysed by anthranilate phosphoribosyltransferase: trpD (BN389_16540).
3. N-(5-Phospho-D-ribosyl)anthranilate <=> 1-(2-Carboxyphenylamino)-1-deoxy-D-ribulose 5-phosphate (R03509, EC 5.3.1.24). Catalysed by phosphoribosylanthranilate isomerase: trpF (BN389_16520).
4. 1-(2-Carboxyphenylamino)-1-deoxy-D-ribulose 5-phosphate <=> Indoleglycerol phosphate. 1-(2-Carboxyphenylamino)-1-deoxy-D-ribulose 5-phosphate <=> Indoleglycerol phosphate + CO2 + H2O (R03508, EC 4.1.1.48). Catalysed by indole-3-glycerol phosphate synthase: trpC (BN389_16530).
5. Indoleglycerol phosphate <=> L-Tryptophan. L-Serine + Indoleglycerol phosphate <=> L-Tryptophan + D-Glyceraldehyde 3-phosphate + H2O (R02722, EC 4.2.1.20). Catalysed by tryptophan synthase alpha chain: trpA (BN389_16500); tryptophan synthase beta chain: trpB (BN389_16510).

Reaction sequence 17:
1. UDP <=> dUDP. Reaction R02018 (nrdA, nrdB), as in step 7 of reaction sequence 12.
2. dUDP <=> dUTP. Reaction R02331 (ndk), as in step 8 of reaction sequence 12.
3. dUTP <=> dUMP. dUTP + H2O <=> dUMP + Diphosphate (R02100, EC 3.6.1.23). Catalysed by dUTP diphosphatase: dut (BN389_17190).
4. dUMP <=> dTMP. dUMP + 5,10-Methylenetetrahydrofolate <=> Dihydrofolate + dTMP (R02101, EC 2.1.1.45). Catalysed by thymidylate synthase: thyA (BN389_19000).
5. dTMP <=> dTDP. ATP + dTMP <=> ADP + dTDP (R02094, EC 2.7.4.9). Catalysed by dTMP kinase: tmk (BN389_26610).
6. dTDP <=> dTTP. ATP + dTDP <=> ADP + dTTP (R02093, EC 2.7.4.6). Catalysed by nucleoside-diphosphate kinase: ndk.

Reaction sequence 18:
1. L-Glutamate <=> N-Acetyl-L-glutamate. Acetyl-CoA + L-Glutamate <=> CoA + N-Acetyl-L-glutamate (R00259, EC 2.3.1.1). Catalysed by glutamate N-acetyltransferase / amino-acid N-acetyltransferase: argJ (BN389_16150).
2. N-Acetyl-L-glutamate <=> N-Acetyl-L-glutamate 5-phosphate. ATP + N-Acetyl-L-glutamate <=> ADP + N-Acetyl-L-glutamate 5-phosphate (R02649, EC 2.7.2.8). Catalysed by acetylglutamate kinase: argB (BN389_16140).
3. N-Acetyl-L-glutamate 5-phosphate <=> N-Acetyl-L-glutamate 5-semialdehyde. N-Acetyl-L-glutamate 5-semialdehyde + Orthophosphate + NADP+ <=> N-Acetyl-L-glutamate 5-phosphate + NADPH + H+ (R03443, EC 1.2.1.38). Catalysed by N-acetyl-gamma-glutamyl-phosphate reductase: argC (BN389_16160).
4. N-Acetyl-L-glutamate 5-semialdehyde <=> N-Acetylornithine. N-Acetylornithine + 2-Oxoglutarate <=> N-Acetyl-L-glutamate 5-semialdehyde + L-Glutamate (R02283, EC 2.6.1.11). Catalysed by acetylornithine/N-succinyldiaminopimelate aminotransferase: argD (BN389_16130).
5. N-Acetylornithine <=> L-Ornithine. N-Acetylornithine + L-Glutamate <=> L-Ornithine + N-Acetyl-L-glutamate (R02282, EC 2.3.1.35). Catalysed by glutamate N-acetyltransferase / amino-acid N-acetyltransferase: argJ.

Reaction sequence 19:
1. IMP <=> Xanthosine 5'-phosphate. IMP + NAD+ + H2O <=> Xanthosine 5'-phosphate + NADH + H+ (R01130, EC 1.1.1.205). Catalysed by IMP dehydrogenase: IMPDH (BN389_01510), guaB (BN389_27340).
2. Xanthosine 5'-phosphate <=> GMP. ATP + Xanthosine 5'-phosphate + Ammonia <=> AMP + Diphosphate + GMP (R01230, EC 6.3.5.2). Catalysed by GMP synthase (glutamine-hydrolysing): guaA (BN389_11230). Alternatively: ATP + Xanthosine 5'-phosphate + L-Glutamine + H2O <=> AMP + Diphosphate + GMP + L-Glutamate (R01231, EC 6.3.5.2). Catalysed by GMP synthase (glutamine-hydrolysing): guaA.
3. GMP <=> GDP. ATP + GMP <=> ADP + GDP (R00332, EC 2.7.4.8). Catalysed by guanylate kinase: gmk (BN389_18520).
4. GDP <=> GTP. ATP + GDP <=> ADP + GTP (R00330, EC 2.7.4.6). Catalysed by nucleoside-diphosphate kinase: ndk.

Reaction sequence 20:
1. UMP <=> UDP. ATP + UMP <=> ADP + UDP (R00158, EC 2.7.4.22). Catalysed by uridylate kinase: pyrH (BN389_13370).
2. UDP <=> UTP. ATP + UDP <=> ADP + UTP (R00156, EC 2.7.4.6). Catalysed by nucleoside-diphosphate kinase: ndk.
3. UTP <=> CTP. ATP + UTP + Ammonia <=> ADP + Orthophosphate + CTP (R00571, EC 6.3.4.2). Catalysed by CTP synthase: pyrG (BN389_25200). Alternatively: ATP + UTP + L-Glutamine + H2O <=> ADP + Orthophosphate + CTP + L-Glutamate (R00573, EC 6.3.4.2). Catalysed by CTP synthase: pyrG.
4. CTP <=> CDP. ATP + CDP <=> ADP + CTP (R00570, EC 2.7.4.6). Catalysed by nucleoside-diphosphate kinase: ndk.

Reaction sequence 21:
1. L-Aspartate <=> Iminoaspartate. L-Aspartate + Oxygen <=> Iminoaspartate + Hydrogen peroxide (R00481, EC 1.4.3.16). Catalysed by L-aspartate oxidase: nadB (BN389_20430).
2. Iminoaspartate <=> Quinolinate. Quinolinate + 2 H2O + Orthophosphate <=> Iminoaspartate + Glycerone phosphate (R04292, EC 2.5.1.72). Catalysed by quinolinate synthase: nadA (BN389_20450).
3. Quinolinate <=> Nicotinate D-ribonucleotide. Nicotinate D-ribonucleotide + Diphosphate + CO2 <=> Quinolinate + 5-Phospho-alpha-D-ribose 1-diphosphate (R03348, EC 2.4.2.19). Catalysed by nicotinate-nucleotide pyrophosphorylase (carboxylating): nadC (BN389_20440).
4. Nicotinate D-ribonucleotide <=> Deamino-NAD+. ATP + Nicotinate D-ribonucleotide <=> Diphosphate + Deamino-NAD+ (R03005, EC 2.7.7.18). Catalysed by nicotinate-nucleotide adenylyltransferase: nadD (BN389_15130).
5. Deamino-NAD+ <=> NAD+. ATP + Deamino-NAD+ + Ammonia <=> AMP + Diphosphate + NAD+ (R00189, EC 6.3.1.5). Catalysed by NAD+ synthase: nadE (BN389_11200).

Reaction sequence 22:
1. L-Valine <=> 3-Methyl-2-oxobutanoic acid. Reaction R01214 (ilvE), as in step 5 of reaction sequence 4.
2. 3-Methyl-2-oxobutanoic acid <=> 2-Dehydropantoate. 5,10-Methylenetetrahydrofolate + 3-Methyl-2-oxobutanoic acid + H2O <=> Tetrahydrofolate + 2-Dehydropantoate (R01226, EC 2.1.2.11). Catalysed by 3-methyl-2-oxobutanoate hydroxymethyltransferase: panB (BN389_19270).
3. 2-Dehydropantoate <=> (R)-Pantoate. (R)-Pantoate + NADP+ <=> 2-Dehydropantoate + NADPH + H+ (R02472, EC 1.1.1.169). Catalysed by 2-dehydropantoate 2-reductase: panE (BN389_20730).
4. New starting compound: L-Aspartate <=> beta-Alanine. L-Aspartate <=> beta-Alanine + CO2 (R00489, EC 4.1.1.11, 4.1.1.15). Catalysed by aspartate 1-decarboxylase: panD (BN389_19250); glutamate decarboxylase: gadB (BN389_23290), gadG (BN389_23960).
5. (R)-Pantoate + beta-Alanine <=> Pantothenate. ATP + (R)-Pantoate + beta-Alanine <=> AMP + Diphosphate + Pantothenate (R02473, EC 6.3.2.1). Catalysed by pantoate--beta-alanine ligase: panC (BN389_19260).

Reaction sequence 23:
1. Pantothenate <=> D-4'-Phosphopantothenate. ATP + Pantothenate <=> ADP + D-4'-Phosphopantothenate (R03018, EC 2.7.1.33). Catalysed by type I pantothenate kinase: coaA (BN389_09530); type III pantothenate kinase: coaX (BN389_02350).
2. D-4'-Phosphopantothenate <=> (R)-4'-Phosphopantothenoyl-L-cysteine. CTP + D-4'-Phosphopantothenate + L-Cysteine <=> CMP + Diphosphate + (R)-4'-Phosphopantothenoyl-L-cysteine (R04231, EC 6.3.2.5). Catalysed by phosphopantothenoylcysteine decarboxylase / phosphopantothenate---cysteine ligase: coaBC (BN389_18500).
3. (R)-4'-Phosphopantothenoyl-L-cysteine <=> Pantetheine 4'-phosphate. (R)-4'-Phosphopantothenoyl-L-cysteine <=> Pantetheine 4'-phosphate + CO2 (R03269, EC 4.1.1.36). Catalysed by phosphopantothenoylcysteine decarboxylase / phosphopantothenate---cysteine ligase: coaBC.
4. Pantetheine 4'-phosphate <=> Dephospho-CoA. ATP + Pantetheine 4'-phosphate <=> Diphosphate + Dephospho-CoA (R03035, EC 2.7.7.3). Catalysed by pantetheine-phosphate adenylyltransferase: coaD (BN389_20800).
5. Dephospho-CoA <=> CoA. ATP + Dephospho-CoA <=> ADP + CoA (R00130, EC 2.7.1.24). Catalysed by dephospho-CoA kinase: coaE (BN389_15880).

Reaction sequence 24:
1. GTP <=> (8S)-3',8-Cyclo-7,8-dihydroguanosine 5'-triphosphate. GTP + S-Adenosyl-L-methionine + Reduced acceptor <=> (8S)-3',8-Cyclo-7,8-dihydroguanosine 5'-triphosphate + 5'-Deoxyadenosine + L-Methionine + Acceptor (R09394, EC 4.1.99.22). Catalysed by GTP 3',8-cyclase: moaA (BN389_10780).
2. (8S)-3',8-Cyclo-7,8-dihydroguanosine 5'-triphosphate <=> Precursor Z. (8S)-3',8-Cyclo-7,8-dihydroguanosine 5'-triphosphate + H2O <=> Precursor Z + Diphosphate (R11372, EC 4.6.1.17). Catalysed by cyclic pyranopterin monophosphate synthase: moaC (BN389_10770).
3. Precursor Z <=> Molybdopterin. Precursor Z + 2 Thiocarboxy-[sulfur-carrier protein] <=> Molybdopterin + 2 Sulfur-carrier protein (R09395, EC 2.8.1.12). Catalysed by molybdopterin synthase catalytic subunit: moaE (BN389_10750).
4. Molybdopterin <=> Adenylated molybdopterin. ATP + Molybdopterin <=> Diphosphate + Adenylated molybdopterin (R09726, EC 2.7.7.75). Catalysed by molybdopterin adenylyltransferase: moaB (BN389_10790).
5. Adenylated molybdopterin <=> Molybdoenzyme molybdenum cofactor. Adenylated molybdopterin + Molybdate <=> Molybdoenzyme molybdenum cofactor + AMP + H2O (R09735, EC 2.10.1.1). Catalysed by molybdopterin molybdotransferase: moeA (BN389_10730).

Reaction sequence 25:
1. IMP <=> N6-(1,2-Dicarboxyethyl)-AMP. GTP + IMP + L-Aspartate <=> GDP + Orthophosphate + N6-(1,2-Dicarboxyethyl)-AMP (R01135, EC 6.3.4.4). Catalysed by adenylosuccinate synthase: purA (BN389_00660).
2. N6-(1,2-Dicarboxyethyl)-AMP <=> AMP. N6-(1,2-Dicarboxyethyl)-AMP <=> Fumarate + AMP (R01083, EC 4.3.2.2). Catalysed by adenylosuccinate lyase: purB.
3. AMP <=> ADP. ATP + AMP <=> 2 ADP (R00127, EC 2.7.4.3). Catalysed by adenylate kinase: adk (BN389_25710).
4. ADP <=> ATP. ATP + NDP <=> ADP + Nucleoside triphosphate (R00331, EC 2.7.4.6). Catalysed by nucleoside-diphosphate kinase: ndk.

Reaction sequence 26:
1. Tetrahydrofolate <=> 5,10-Methylenetetrahydrofolate. 5,10-Methylenetetrahydrofolate + Glycine + H2O <=> Tetrahydrofolate + L-Serine (R00945, EC 2.1.2.1). Catalysed by glycine hydroxymethyltransferase: glyA (BN389_25010).
2. 5,10-Methylenetetrahydrofolate <=> 5,10-Methenyltetrahydrofolate. 5,10-Methylenetetrahydrofolate + NADP+ <=> 5,10-Methenyltetrahydrofolate + NADPH (R01220, EC 1.5.1.5). Catalysed by methylenetetrahydrofolate dehydrogenase (NADP+) / methenyltetrahydrofolate cyclohydrolase: folD (BN389_13840).
3. 5,10-Methenyltetrahydrofolate <=> 10-Formyltetrahydrofolate. 5,10-Methenyltetrahydrofolate + H2O <=> 10-Formyltetrahydrofolate + H+ (R01655, EC 3.5.4.9). Catalysed by methylenetetrahydrofolate dehydrogenase (NADP+) / methenyltetrahydrofolate cyclohydrolase: folD.
4. 10-Formyltetrahydrofolate <=> Tetrahydrofolate. Tetrahydrofolate + Formate + ATP <=> ADP + Orthophosphate + 10-Formyltetrahydrofolate (R00943, EC 6.3.4.3). Catalysed by formate--tetrahydrofolate ligase: fhs (BN389_19020).

Reaction sequence 27:
1. Glycine + Lipoylprotein <=> [Protein]-S8-aminomethyldihydrolipoyllysine + CO2 (R03425, EC 1.4.4.2). Catalysed by glycine cleavage system P protein (glycine dehydrogenase) subunit 1: gcvPA (BN389_13730); glycine cleavage system P protein (glycine dehydrogenase) subunit 2: gcvPB (BN389_13740).
2. [Protein]-S8-aminomethyldihydrolipoyllysine + Tetrahydrofolate <=> Dihydrolipoylprotein + 5,10-Methylenetetrahydrofolate + Ammonia (R04125, EC 2.1.2.10). Catalysed by glycine cleavage system T protein (aminomethyltransferase): gcvT (BN389_13720).
3. Dihydrolipoylprotein <=> Lipoylprotein. Dihydrolipoylprotein + NAD+ <=> Lipoylprotein + NADH + H+ (R03815, EC 1.8.1.4). Catalysed by dihydrolipoyl dehydrogenase: pdhD (BN389_10870), bfmBC (BN389_13950).
4. From the substrate of step 2: Glycine + Tetrahydrofolate <=> Ammonia + 5,10-Methylenetetrahydrofolate. Glycine + Tetrahydrofolate + NAD+ <=> 5,10-Methylenetetrahydrofolate + Ammonia + CO2 + NADH + H+ (R01221, EC 1.4.1.27). Catalysed by glycine cleavage system P protein (glycine dehydrogenase) subunit 1: gcvPA; glycine cleavage system P protein (glycine dehydrogenase) subunit 2: gcvPB; dihydrolipoyl dehydrogenase: pdhD, bfmBC; glycine cleavage system T protein (aminomethyltransferase): gcvT; glycine cleavage system H protein: gcvH (BN389_23880).

Reaction sequence 28:
1. 3-Methyl-2-oxobutanoic acid + Acetyl-CoA <=> alpha-Isopropylmalate. alpha-Isopropylmalate + CoA <=> Acetyl-CoA + 3-Methyl-2-oxobutanoic acid + H2O (R01213, EC 2.3.3.13). Catalysed by 2-isopropylmalate synthase: leuA (BN389_20050).
2. alpha-Isopropylmalate => (2R,3S)-3-Isopropylmalate. alpha-Isopropylmalate <=> 2-Isopropylmaleate + H2O (R03968, EC 4.2.1.33). Catalysed by 3-isopropylmalate/(R)-2-methylmalate dehydratase large subunit: leuC (BN389_20070); 3-isopropylmalate/(R)-2-methylmalate dehydratase small subunit: leuD (BN389_20080). Then: (2R,3S)-3-Isopropylmalate <=> 2-Isopropylmaleate + H2O (R04001, EC 4.2.1.33). Catalysed by 3-isopropylmalate/(R)-2-methylmalate dehydratase large subunit: leuC; 3-isopropylmalate/(R)-2-methylmalate dehydratase small subunit: leuD.
3. (2R,3S)-3-Isopropylmalate <=> 4-Methyl-2-oxopentanoate. (2R,3S)-3-Isopropylmalate + NAD+ <=> (2S)-2-Isopropyl-3-oxosuccinate + NADH + H+ (R04426, EC 1.1.1.85). Catalysed by 3-isopropylmalate dehydrogenase: leuB (BN389_20060). Then: 4-Methyl-2-oxopentanoate + CO2 <=> (2S)-2-Isopropyl-3-oxosuccinate (R01652). Non-enzymatic.

Reaction sequence 29 (genes listed for only part of it):
1. Acetyl-CoA <=> Malonyl-CoA. ATP + Acetyl-CoA + HCO3- <=> ADP + Orthophosphate + Malonyl-CoA (R00742, EC 6.4.1.2). Catalysed by acetyl-CoA carboxylase, biotin carboxylase subunit: accC1 (BN389_13810); acetyl-CoA carboxylase carboxyl transferase subunit alpha: accA (BN389_15970); acetyl-CoA carboxylase carboxyl transferase subunit beta: accD (BN389_15980); acetyl-CoA carboxylase biotin carboxyl carrier protein: accB (BN389_13800).
2. Malonyl-CoA <=> Malonyl-[acyl-carrier protein]. Malonyl-CoA + Acyl-carrier protein <=> CoA + Malonyl-[acyl-carrier protein] (R01626, EC 2.3.1.39). Catalysed by [acyl-carrier-protein] S-malonyltransferase: fabD (BN389_18340).
3. From the substrate of step 1: Acetyl-CoA <=> Acetyl-[acyl-carrier protein]. Reaction R01624. No gene is listed for this step.
4. Acetyl-[acyl-carrier protein] + Malonyl-[acyl-carrier protein] <=> Acetoacetyl-[acp]. Acetyl-[acyl-carrier protein] + Malonyl-[acyl-carrier protein] <=> Acetoacetyl-[acp] + CO2 + Acyl-carrier protein (R04355, EC 2.3.1.179). Catalysed by 3-oxoacyl-[acyl-carrier-protein] synthase II: fabF (BN389_22340).
* Alternative to steps 3-4: Acetyl-CoA + Malonyl-[acyl-carrier protein] <=> Acetoacetyl-[acp]. Acetyl-CoA + Malonyl-[acyl-carrier protein] <=> Acetoacetyl-[acp] + CoA + CO2 (R10707, EC 2.3.1.180). Catalysed by 3-oxoacyl-[acyl-carrier-protein] synthase III: fabH (BN389_22350).

Reaction sequence 30:
1. Pyruvate + Thiamin diphosphate => 2-(alpha-Hydroxyethyl)thiamine diphosphate. Pyruvate + Thiamin diphosphate <=> 2-(alpha-Hydroxyethyl)thiamine diphosphate + CO2 (R00014, EC 1.2.4.1, 2.2.1.6). Catalysed by pyruvate dehydrogenase E1 component subunit alpha: pdhA (BN389_10830); pyruvate dehydrogenase E1 component subunit beta: pdhB (BN389_10840); acetolactate synthase I/II/III large subunit: ilvB, alsS; acetolactate synthase I/III small subunit: ilvH.
2. 2-(alpha-Hydroxyethyl)thiamine diphosphate + Enzyme N6-(lipoyl)lysine <=> [Dihydrolipoyllysine-residue acetyltransferase] S-acetyldihydrolipoyllysine + Thiamin diphosphate (R03270, EC 1.2.4.1). Catalysed by pyruvate dehydrogenase E1 component subunit alpha: pdhA; pyruvate dehydrogenase E1 component subunit beta: pdhB.
3. [Dihydrolipoyllysine-residue acetyltransferase] S-acetyldihydrolipoyllysine => Acetyl-CoA + Enzyme N6-(dihydrolipoyl)lysine. Acetyl-CoA + Enzyme N6-(dihydrolipoyl)lysine <=> CoA + [Dihydrolipoyllysine-residue acetyltransferase] S-acetyldihydrolipoyllysine (R02569, EC 2.3.1.12). Catalysed by pyruvate dehydrogenase E2 component (dihydrolipoyllysine-residue acetyltransferase): pdhC (BN389_10850).
* Alternative to steps 1-3: Pyruvate <=> Acetyl-CoA. Pyruvate + CoA + NAD+ <=> Acetyl-CoA + CO2 + NADH + H+ (R00209, EC 1.2.1.104). Catalysed by pyruvate dehydrogenase E1 component subunit alpha: pdhA; pyruvate dehydrogenase E1 component subunit beta: pdhB; dihydrolipoyl dehydrogenase: pdhD, bfmBC; pyruvate dehydrogenase E2 component (dihydrolipoyllysine-residue acetyltransferase): pdhC. Alternatively: 2 Reduced ferredoxin + Acetyl-CoA + CO2 + 2 H+ <=> 2 Oxidized ferredoxin + Pyruvate + CoA (R01196, EC 1.2.7.1). Catalysed by pyruvate-ferredoxin/flavodoxin oxidoreductase: nifJ (BN389_08570). Alternatively: Pyruvate + CoA + Oxidized flavodoxin <=> Acetyl-CoA + CO2 + Reduced flavodoxin (R10866, EC 1.2.8.1). Catalysed by pyruvate-ferredoxin/flavodoxin oxidoreductase: nifJ.
4. Enzyme N6-(dihydrolipoyl)lysine <=> Enzyme N6-(lipoyl)lysine. Enzyme N6-(dihydrolipoyl)lysine + NAD+ <=> Enzyme N6-(lipoyl)lysine + NADH + H+ (R07618, EC 1.8.1.4). Catalysed by dihydrolipoyl dehydrogenase: pdhD, bfmBC.

Reaction sequence 31:
1. 5-(2-Hydroxyethyl)-4-methylthiazole <=> 4-Methyl-5-(2-phosphooxyethyl)thiazole. ATP + 5-(2-Hydroxyethyl)-4-methylthiazole <=> ADP + 4-Methyl-5-(2-phosphooxyethyl)thiazole (R04448, EC 2.7.1.50). Catalysed by hydroxyethylthiazole kinase: thiM (BN389_03370).
2. New starting compound: 4-Amino-5-hydroxymethyl-2-methylpyrimidine <=> 4-Amino-2-methyl-5-(phosphooxymethyl)pyrimidine. ATP + 4-Amino-5-hydroxymethyl-2-methylpyrimidine <=> ADP + 4-Amino-2-methyl-5-(phosphooxymethyl)pyrimidine (R03471, EC 2.7.1.49). Catalysed by hydroxymethylpyrimidine/phosphomethylpyrimidine kinase: thiD (BN389_03380).
3. 4-Amino-2-methyl-5-(phosphooxymethyl)pyrimidine <=> 4-Amino-5-hydroxymethyl-2-methylpyrimidine diphosphate. ATP + 4-Amino-2-methyl-5-(phosphooxymethyl)pyrimidine <=> ADP + 4-Amino-5-hydroxymethyl-2-methylpyrimidine diphosphate (R04509, EC 2.7.4.7). Catalysed by hydroxymethylpyrimidine/phosphomethylpyrimidine kinase: thiD.
4. 4-Amino-5-hydroxymethyl-2-methylpyrimidine diphosphate + 4-Methyl-5-(2-phosphooxyethyl)thiazole <=> Thiamin monophosphate. 4-Amino-5-hydroxymethyl-2-methylpyrimidine diphosphate + 4-Methyl-5-(2-phosphooxyethyl)thiazole <=> Diphosphate + Thiamin monophosphate (R03223, EC 2.5.1.3). Catalysed by thiamine-phosphate pyrophosphorylase: thiE (BN389_03390).

Reaction sequence 32:
1. Dimethylallyl diphosphate + Isopentenyl diphosphate <=> Geranyl diphosphate. Dimethylallyl diphosphate + Isopentenyl diphosphate <=> Diphosphate + Geranyl diphosphate (R01658, EC 2.5.1.1). Catalysed by geranylgeranyl diphosphate synthase, type II: BN389_13870.
2. Geranyl diphosphate + Isopentenyl diphosphate <=> trans,trans-Farnesyl diphosphate. Geranyl diphosphate + Isopentenyl diphosphate <=> Diphosphate + trans,trans-Farnesyl diphosphate (R02003, EC 2.5.1.10). Catalysed by geranylgeranyl diphosphate synthase, type II: BN389_13870.
3. trans,trans-Farnesyl diphosphate + Isopentenyl diphosphate <=> Geranylgeranyl diphosphate. trans,trans-Farnesyl diphosphate + Isopentenyl diphosphate <=> Diphosphate + Geranylgeranyl diphosphate (R02061, EC 2.5.1.29). Catalysed by geranylgeranyl diphosphate synthase, type II: BN389_13870.

Reaction sequence 33:
1. L-Glutamate <=> L-Glutamyl 5-phosphate. ATP + L-Glutamate <=> ADP + L-Glutamyl 5-phosphate (R00239, EC 2.7.2.11). Catalysed by glutamate 5-kinase: proB (BN389_12850).
2. L-Glutamyl 5-phosphate <=> L-Glutamate 5-semialdehyde. L-Glutamate 5-semialdehyde + Orthophosphate + NADP+ <=> L-Glutamyl 5-phosphate + NADPH + H+ (R03313, EC 1.2.1.41). Catalysed by glutamate-5-semialdehyde dehydrogenase: proA (BN389_12840).
3. L-Glutamate 5-semialdehyde <=> (S)-1-Pyrroline-5-carboxylate. L-Glutamate 5-semialdehyde <=> (S)-1-Pyrroline-5-carboxylate + H2O (R03314). Non-enzymatic.
4. (S)-1-Pyrroline-5-carboxylate <=> L-Proline. L-Proline + NADP+ <=> (S)-1-Pyrroline-5-carboxylate + NADPH + H+ (R01251, EC 1.5.1.2). Catalysed by pyrroline-5-carboxylate reductase: proC (BN389_04130), proG (BN389_14120).

Reaction sequence 34:
1. alpha-D-Glucose <=> alpha-D-Glucose 6-phosphate. Reaction R01786 (glcK), as in step 1 of reaction sequence 6.
2. alpha-D-Glucose 6-phosphate <=> D-Glucose 1-phosphate. D-Glucose 1-phosphate <=> alpha-D-Glucose 6-phosphate (R00959, EC 5.4.2.2). Catalysed by phosphoglucomutase: pgcA_2 (BN389_24380).
3. D-Glucose 1-phosphate <=> UDP-glucose. UTP + D-Glucose 1-phosphate <=> Diphosphate + UDP-glucose (R00289, EC 2.7.7.9). Catalysed by UTP--glucose-1-phosphate uridylyltransferase: cap4C (BN389_11120).

Reaction sequence 35:
1. Carbamoyl phosphate + L-Ornithine <=> L-Citrulline. Carbamoyl phosphate + L-Ornithine <=> Orthophosphate + L-Citrulline (R01398, EC 2.1.3.3). Catalysed by ornithine carbamoyltransferase: argF (BN389_16120).
2. L-Citrulline + L-Aspartate <=> N-(L-Arginino)succinate. ATP + L-Citrulline + L-Aspartate <=> AMP + Diphosphate + N-(L-Arginino)succinate (R01954, EC 6.3.4.5). Catalysed by argininosuccinate synthase: argG (BN389_21190).
3. N-(L-Arginino)succinate <=> L-Arginine + Fumarate. N-(L-Arginino)succinate <=> Fumarate + L-Arginine (R01086, EC 4.3.2.1). Catalysed by argininosuccinate lyase: argH (BN389_21200).

Reaction sequence 36:
1. L-Serine <=> O-Acetyl-L-serine. L-Serine + Acetyl-CoA <=> O-Acetyl-L-serine + CoA (R00586, EC 2.3.1.30). Catalysed by serine O-acetyltransferase: cysE (BN389_02530).
2. O-Acetyl-L-serine + Hydrogen sulfide <=> L-Cysteine. O-Acetyl-L-serine + Hydrogen sulfide <=> L-Cysteine + Acetate (R00897, EC 2.5.1.47). Catalysed by cysteine synthase: cysK (BN389_02370).

Reaction sequence 37:
1. Acetyl-CoA <=> Acetyl phosphate. Acetyl-CoA + Orthophosphate <=> CoA + Acetyl phosphate (R00230, EC 2.3.1.8). Catalysed by phosphate acetyltransferase: pta (BN389_21330).
2. Acetyl phosphate <=> Acetate. ATP + Acetate <=> ADP + Acetyl phosphate (R00315, EC 2.7.2.1). Catalysed by acetate kinase: ackA1 (BN389_11870), ackA2 (BN389_16060).

Reaction sequence 38 (genes listed for only part of it):
1. CO2 + D-Ribulose 1,5-bisphosphate <=> 3-Phospho-D-glycerate. Reaction R00024. No gene is listed for this step.
2. 3-Phospho-D-glycerate <=> 3-Phospho-D-glyceroyl phosphate. Reaction R01512 (pgk), as in step 7 of reaction sequence 6.
3. 3-Phospho-D-glyceroyl phosphate <=> D-Glyceraldehyde 3-phosphate. Reaction R01061 (gap), as in step 6 of reaction sequence 6.
4. D-Glyceraldehyde 3-phosphate <=> Glycerone phosphate. Reaction R01015 (tpiA2, tpiA1), as in step 5 of reaction sequence 6.
5. D-Glyceraldehyde 3-phosphate + Glycerone phosphate <=> D-Fructose 1,6-bisphosphate. Reaction R01068 (gatY, gatY_2, gatY_3), as in step 4 of reaction sequence 6.
6. D-Fructose 1,6-bisphosphate <=> D-Fructose 6-phosphate. D-Fructose 1,6-bisphosphate + H2O <=> D-Fructose 6-phosphate + Orthophosphate (R00762, EC 3.1.3.11). Catalysed by fructose-1,6-bisphosphatase III: fbp (BN389_08580).
7. D-Fructose 6-phosphate + D-Glyceraldehyde 3-phosphate <=> D-Erythrose 4-phosphate + D-Xylulose 5-phosphate. Reaction R01067 (tkt, BN389_10640, BN389_10650, tkt_2, tkt_3), as in step 8 of reaction sequence 3.
8. D-Erythrose 4-phosphate + Glycerone phosphate <=> Sedoheptulose 1,7-bisphosphate. Sedoheptulose 1,7-bisphosphate <=> Glycerone phosphate + D-Erythrose 4-phosphate (R01829, EC 4.1.2.13). Catalysed by fructose-bisphosphate aldolase, class II: gatY, gatY_2, gatY_3.
9. From the product of step 7: D-Erythrose 4-phosphate + D-Fructose 6-phosphate <=> Sedoheptulose 7-phosphate + D-Glyceraldehyde 3-phosphate. Reaction R08575 (tal2, tal1), as in step 7 of reaction sequence 3.
10. From the product of step 8: Sedoheptulose 1,7-bisphosphate <=> Sedoheptulose 7-phosphate. Reaction R01845. No gene is listed for this step.
11. Sedoheptulose 7-phosphate + D-Glyceraldehyde 3-phosphate <=> D-Ribose 5-phosphate + D-Xylulose 5-phosphate. Reaction R01641 (tkt, BN389_10640, BN389_10650, tkt_2, tkt_3), as in step 6 of reaction sequence 3.
12. D-Ribose 5-phosphate <=> D-Ribulose 5-phosphate. Reaction R01056 (rpiA, rpiB, rpiB_2, rpiB_3, ywlF), as in step 5 of reaction sequence 3.
13. From the product of step 11: D-Xylulose 5-phosphate <=> D-Ribulose 5-phosphate. Reaction R01529 (rpe, rpe_2, rpe_3, rpe_4, rpe_5), as in step 4 of reaction sequence 3.
14. D-Ribulose 5-phosphate <=> D-Ribulose 1,5-bisphosphate. Reaction R01523. No gene is listed for this step.

Reaction sequence 39:
1. 5-Phospho-alpha-D-ribose 1-diphosphate <=> 1-(5-Phospho-D-ribosyl)-ATP. 1-(5-Phospho-D-ribosyl)-ATP + Diphosphate <=> ATP + 5-Phospho-alpha-D-ribose 1-diphosphate (R01071, EC 2.4.2.17). Catalysed by ATP phosphoribosyltransferase regulatory subunit: hisZ (BN389_06050).

The pathway described above: Metabolic pathways - Listeria monocytogenes serotype 4b LL195
KEGG pathway lmog01100
